lane122s000600_bin.1.s (franciscozorrilla/soil_auxo): Membrane Lipid Metabolism
Organism: an organism or community that the file does not name
55 reactions and 16 genes.
The model file names no subsystems; reactions are grouped by the subsystem or pathway that their identifiers have in BiGG, VMH, KEGG or MetaCyc, so a group may be only a fragment of its pathway.

- FAD + Stearoyl-CoA (n-C18:0CoA) <-> FADH2 + Trans-Octadec-2-enoyl-CoA in the cytosol. Acyl-CoA dehydrogenase (octadecanoyl-CoA), encoded by NODE_1_length_662519_cov_5_597737_610 or NODE_3_length_419379_cov_5_791608_128.
- Octadecenoyl-CoA (n-C18:1CoA) <-> Trans-Octadec-2-enoyl-CoA in the cytosol. 3-cis-2-trans-enoyl-CoA isomerase (EC 5.3.3.8), encoded by NODE_11_length_116273_cov_5_672648_44 or NODE_7_length_243165_cov_5_580210_63 or NODE_9_length_228780_cov_5_834996_21.
- (S)-3-Hydroxyoctadecanoyl-CoA <-> H2O + Trans-Octadec-2-enoyl-CoA in the cytosol. 3-hydroxyacyl-CoA dehydratase (3-hydroxyoctadecanoyl-CoA) (EC 4.2.1.134, 4.2.1.17), encoded by NODE_11_length_116273_cov_5_672648_44 or NODE_7_length_243165_cov_5_580210_63 or NODE_7_length_243165_cov_5_580210_91 or NODE_9_length_228780_cov_5_834996_21.
- Tetradecenoyl-CoA (n-C14:1CoA) <-> Trans-Tetradec-2-enoyl-CoA in the cytosol. 3-cis-2-trans-enoyl-CoA isomerase (EC 5.3.3.8), encoded by NODE_11_length_116273_cov_5_672648_44 or NODE_7_length_243165_cov_5_580210_63 or NODE_9_length_228780_cov_5_834996_21.
- FAD + Tetradecanoyl-CoA (n-C14:0CoA) <-> FADH2 + Trans-Tetradec-2-enoyl-CoA in the cytosol. Acyl-CoA dehydrogenase (tetradecanoyl-CoA) (EC 1.3.3.6, 1.3.8.7, 1.3.8.8, 1.3.8.9, 1.3.99.-, 1.3.99.3), encoded by NODE_1_length_662519_cov_5_597737_610 or NODE_3_length_419379_cov_5_791608_128.
- (S)-3-Hydroxytetradecanoyl-CoA <-> H2O + Trans-Tetradec-2-enoyl-CoA in the cytosol. 3-hydroxyacyl-CoA dehydratase (3-hydroxytetradecanoyl-CoA) (EC 4.2.1.17, 4.2.1.74), encoded by NODE_11_length_116273_cov_5_672648_44 or NODE_7_length_243165_cov_5_580210_63 or NODE_7_length_243165_cov_5_580210_91 or NODE_9_length_228780_cov_5_834996_21.
- Hexadecenoyl-CoA (n-C16:1CoA) <-> Trans-Hexadec-2-enoyl-CoA in the cytosol. 3-cis-2-trans-enoyl-CoA isomerase (EC 5.3.3.8), encoded by NODE_11_length_116273_cov_5_672648_44 or NODE_7_length_243165_cov_5_580210_63 or NODE_9_length_228780_cov_5_834996_21.
- FAD + Palmitoyl-CoA (n-C16:0CoA) <-> FADH2 + Trans-Hexadec-2-enoyl-CoA in the cytosol. Acyl-CoA dehydrogenase (hexadecanoyl-CoA) (EC 1.3.3.6, 1.3.8.7, 1.3.8.8, 1.3.8.9, 1.3.99.-, 1.3.99.3), encoded by NODE_1_length_662519_cov_5_597737_610 or NODE_3_length_419379_cov_5_791608_128.
- (S)-3-Hydroxyhexadecanoyl-CoA <-> H2O + Trans-Hexadec-2-enoyl-CoA in the cytosol. 3-hydroxyacyl-CoA dehydratase (3-hydroxyhexadecanoyl-CoA) (EC 4.2.1.17, 4.2.1.74), encoded by NODE_11_length_116273_cov_5_672648_44 or NODE_7_length_243165_cov_5_580210_63 or NODE_7_length_243165_cov_5_580210_91 or NODE_9_length_228780_cov_5_834996_21.
- 3-Oxododecanoyl-CoA + CoA -> Acetyl-CoA + Decanoyl-CoA (n-C10:0CoA) in the cytosol. 3-ketoacyl-CoA thiolase, encoded by NODE_7_length_243165_cov_5_580210_92 or NODE_9_length_228780_cov_5_834996_22.
- 2 Acetyl-CoA <-> Acetoacetyl-CoA + CoA in the cytosol. Acetyl-CoA C-acetyltransferase (EC 2.3.1.9), encoded by NODE_1_length_662519_cov_5_597737_4 or NODE_7_length_243165_cov_5_580210_92 or NODE_9_length_228780_cov_5_834996_22.
- Acetoacetyl-CoA + H+ + NADH <-> (S)-3-Hydroxybutanoyl-CoA + NAD+ in the cytosol. 3-hydroxyacyl-CoA dehydrogenase (acetoacetyl-CoA) (EC 1.1.1.35), encoded by NODE_7_length_243165_cov_5_580210_91 or NODE_9_length_228780_cov_5_834996_21.
- (S)-3-Hydroxybutanoyl-CoA <-> Crotonoyl-CoA + H2O in the cytosol. 3-hydroxyacyl-CoA dehydratase (3-hydroxybutanoyl-CoA) (EC 4.2.1.150, 4.2.1.17, 4.2.1.55), encoded by NODE_11_length_116273_cov_5_672648_44 or NODE_7_length_243165_cov_5_580210_63 or NODE_7_length_243165_cov_5_580210_91 or NODE_9_length_228780_cov_5_834996_21.
- (S)-3-Hydroxybutanoyl-CoA + NAD+ -> Acetoacetyl-CoA + H+ + NADH in the cytosol. 3-hydroxyacyl-CoA dehydrogenase (acetoacetyl-CoA) (EC 1.1.1.35), encoded by NODE_7_length_243165_cov_5_580210_91 or NODE_9_length_228780_cov_5_834996_21.
- Acetoacetyl-CoA + CoA -> 2 Acetyl-CoA in the cytosol. 3-ketoacyl-CoA thiolase (EC 2.3.1.9), encoded by NODE_7_length_243165_cov_5_580210_92 or NODE_9_length_228780_cov_5_834996_22.
- Acetyl-CoA + Butanoyl-CoA <-> 3-Oxohexanoyl-CoA + CoA in the cytosol. Acetyl-CoA C-acyltransferase (butanoyl-CoA) (r) (EC 2.3.1.16, 2.3.1.9), encoded by NODE_1_length_662519_cov_5_597737_4 or NODE_7_length_243165_cov_5_580210_92 or NODE_9_length_228780_cov_5_834996_22.
- 3-Oxohexanoyl-CoA + CoA -> Acetyl-CoA + Butanoyl-CoA in the cytosol. 3-ketoacyl-CoA thiolase, encoded by NODE_7_length_243165_cov_5_580210_92 or NODE_9_length_228780_cov_5_834996_22.
- Acetyl-CoA + Hexanoyl-CoA (n-C6:0CoA) <-> 3-Oxooctanoyl-CoA + CoA in the cytosol. Acetyl-CoA C-acyltransferase (hexanoyl-CoA) (r) (EC 2.3.1.9), encoded by NODE_1_length_662519_cov_5_597737_4 or NODE_7_length_243165_cov_5_580210_92 or NODE_9_length_228780_cov_5_834996_22.
- 3-Oxooctanoyl-CoA + CoA -> Acetyl-CoA + Hexanoyl-CoA (n-C6:0CoA) in the cytosol. 3-ketoacyl-CoA thiolase, encoded by NODE_7_length_243165_cov_5_580210_92 or NODE_9_length_228780_cov_5_834996_22.
- Acetyl-CoA + Octanoyl-CoA (n-C8:0CoA) <-> 3-Oxodecanoyl-CoA + CoA in the cytosol. Acetyl-CoA C-acyltransferase (octanoyl-CoA) (r) (EC 2.3.1.16, 2.3.1.9), encoded by NODE_1_length_662519_cov_5_597737_4 or NODE_7_length_243165_cov_5_580210_92 or NODE_9_length_228780_cov_5_834996_22.
- 3-Oxodecanoyl-CoA + CoA -> Acetyl-CoA + Octanoyl-CoA (n-C8:0CoA) in the cytosol. 3-ketoacyl-CoA thiolase, encoded by NODE_7_length_243165_cov_5_580210_92 or NODE_9_length_228780_cov_5_834996_22.
- Acetyl-CoA + Decanoyl-CoA (n-C10:0CoA) <-> 3-Oxododecanoyl-CoA + CoA in the cytosol. Acetyl-CoA C-acyltransferase (decanoyl-CoA) (r) (EC 2.3.1.9), encoded by NODE_1_length_662519_cov_5_597737_4 or NODE_7_length_243165_cov_5_580210_92 or NODE_9_length_228780_cov_5_834996_22.
- 3-Oxododecanoyl-CoA + H+ + NADH <-> (S)-3-Hydroxydodecanoyl-CoA + NAD+ in the cytosol. 3-hydroxyacyl-CoA dehydrogenase (3-oxododecanoyl-CoA) (EC 1.1.1.211, 1.1.1.35), encoded by NODE_7_length_243165_cov_5_580210_91 or NODE_9_length_228780_cov_5_834996_21.
- (S)-3-Hydroxydodecanoyl-CoA <-> Trans-Dodec-2-enoyl-CoA + H2O in the cytosol. 3-hydroxyacyl-CoA dehydratase (3-hydroxydodecanoyl-CoA) (EC 4.2.1.17, 4.2.1.74), encoded by NODE_11_length_116273_cov_5_672648_44 or NODE_7_length_243165_cov_5_580210_63 or NODE_7_length_243165_cov_5_580210_91 or NODE_9_length_228780_cov_5_834996_21.
- Dodecanoyl-CoA (n-C12:0CoA) + FAD <-> Trans-Dodec-2-enoyl-CoA + FADH2 in the cytosol. Acyl-CoA dehydrogenase (dodecanoyl-CoA) (EC 1.3.3.6, 1.3.8.7, 1.3.8.8, 1.3.99.-, 1.3.99.3), encoded by NODE_1_length_662519_cov_5_597737_610 or NODE_3_length_419379_cov_5_791608_128.
- (S)-3-Hydroxydodecanoyl-CoA + NAD+ -> 3-Oxododecanoyl-CoA + H+ + NADH in the cytosol. 3-hydroxyacyl-CoA dehydrogenase (3-oxododecanoyl-CoA) (EC 1.1.1.211, 1.1.1.35), encoded by NODE_7_length_243165_cov_5_580210_91 or NODE_9_length_228780_cov_5_834996_21.
- Acetyl-CoA + Dodecanoyl-CoA (n-C12:0CoA) <-> 3-Oxotetradecanoyl-CoA + CoA in the cytosol. Acetyl-CoA C-acyltransferase (dodecanoyl-CoA) (r) (EC 2.3.1.16, 2.3.1.9), encoded by NODE_1_length_662519_cov_5_597737_4 or NODE_7_length_243165_cov_5_580210_92 or NODE_9_length_228780_cov_5_834996_22.
- 3-Oxotetradecanoyl-CoA + CoA -> Acetyl-CoA + Dodecanoyl-CoA (n-C12:0CoA) in the cytosol. 3-ketoacyl-CoA thiolase, encoded by NODE_7_length_243165_cov_5_580210_92 or NODE_9_length_228780_cov_5_834996_22.
- Acetyl-CoA + Tetradecanoyl-CoA (n-C14:0CoA) <-> 3-Oxohexadecanoyl-CoA + CoA in the cytosol. Acetyl-CoA C-acyltransferase (tetradecanoyl-CoA) (r) (EC 2.3.1.155, 2.3.1.16, 2.3.1.9), encoded by NODE_1_length_662519_cov_5_597737_4 or NODE_7_length_243165_cov_5_580210_92 or NODE_9_length_228780_cov_5_834996_22.
- 3-Oxohexadecanoyl-CoA + CoA -> Acetyl-CoA + Tetradecanoyl-CoA (n-C14:0CoA) in the cytosol. 3-ketoacyl-CoA thiolase, encoded by NODE_7_length_243165_cov_5_580210_92 or NODE_9_length_228780_cov_5_834996_22.
- 3-Oxooctadecanoyl-CoA + CoA <-> Acetyl-CoA + Palmitoyl-CoA (n-C16:0CoA) in the cytosol. Acetyl-CoA acyltransferase (hexadecanoyl-CoA), (r), encoded by NODE_1_length_662519_cov_5_597737_4 or NODE_7_length_243165_cov_5_580210_92 or NODE_9_length_228780_cov_5_834996_22.
- Acetyl-CoA + ATP + Bicarbonate -> ADP + H+ + Malonyl CoA + Phosphate in the cytosol. Acetyl-CoA carboxylase (EC 6.4.1.2), encoded by NODE_20_length_26925_cov_6_206980_3 or (NODE_14_length_69444_cov_6_043248_40 and NODE_2_length_619925_cov_5_787553_98 and NODE_2_length_619925_cov_5_787553_99) or (NODE_14_length_69444_cov_6_043248_40 and NODE_2_length_619925_cov_5_787553_98 and NODE_2_length_619925_cov_5_787553_99 and NODE_3_length_419379_cov_5_791608_140).
- Acyl carrier protein + Malonyl CoA <-> CoA + Malonyl-[acyl-carrier protein] in the cytosol. Malonyl-CoA-ACP transacylase (EC 2.3.1.-, 2.3.1.0, 2.3.1.39, 2.3.1.85, 2.3.1.86), encoded by NODE_1_length_662519_cov_5_597737_573 and NODE_1_length_662519_cov_5_597737_575.
- Acetyl-CoA + Propanoyl-CoA <-> 3-Ocopentanoyl-CoA + CoA in the cytosol. Acetyl-CoA C-acyltransferase (3-oxovaleryl-CoA), encoded by NODE_1_length_662519_cov_5_597737_4.
- 3-Ocopentanoyl-CoA + H+ + NADH <-> 3-Hydroxypentoyl-CoA + NAD+ in the cytosol. 3-hydroxyacyl-CoA dehydrogenase (3-hydroxyacyl-CoA dehydrogenase (3-oxovaleryl-CoA)), no gene assigned.
- 3-Hydroxypentoyl-CoA <-> H2O + Pent-2-enoyl-CoA in the cytosol. 3-hydroxyacyl-CoA dehydratase (3-hydroxypentanoyl-CoA), encoded by NODE_11_length_116273_cov_5_672648_44 or NODE_7_length_243165_cov_5_580210_63.
- 3-Oxohexadecanoyl-CoA + H+ + NADH <-> (S)-3-Hydroxyhexadecanoyl-CoA + NAD+ in the cytosol. 3-hydroxyacyl-CoA dehydrogenase (3-oxohexadecanoyl-CoA) (EC 1.1.1.211, 1.1.1.35), encoded by NODE_7_length_243165_cov_5_580210_91 or NODE_9_length_228780_cov_5_834996_21.
- (S)-3-Hydroxyhexadecanoyl-CoA + NAD+ -> 3-Oxohexadecanoyl-CoA + H+ + NADH in the cytosol. 3-hydroxyacyl-CoA dehydrogenase (3-oxohexadecanoyl-CoA) (EC 1.1.1.211, 1.1.1.35), encoded by NODE_7_length_243165_cov_5_580210_91 or NODE_9_length_228780_cov_5_834996_21.
- 3-Oxotetradecanoyl-CoA + H+ + NADH <-> (S)-3-Hydroxytetradecanoyl-CoA + NAD+ in the cytosol. 3-hydroxyacyl-CoA dehydrogenase (3-oxotetradecanoyl-CoA) (EC 1.1.1.211, 1.1.1.35), encoded by NODE_7_length_243165_cov_5_580210_91 or NODE_9_length_228780_cov_5_834996_21.
- (S)-3-Hydroxytetradecanoyl-CoA + NAD+ -> 3-Oxotetradecanoyl-CoA + H+ + NADH in the cytosol. 3-hydroxyacyl-CoA dehydrogenase (3-oxotetradecanoyl-CoA) (EC 1.1.1.211, 1.1.1.35), encoded by NODE_7_length_243165_cov_5_580210_91 or NODE_9_length_228780_cov_5_834996_21.
- FAD + Octanoyl-CoA (n-C8:0CoA) <-> FADH2 + Trans-Oct-2-enoyl-CoA in the cytosol. Acyl-CoA dehydrogenase (octanoyl-CoA) (EC 1.3.3.6, 1.3.8.7, 1.3.8.8, 1.3.99.-, 1.3.99.3), encoded by NODE_1_length_662519_cov_5_597737_610 or NODE_3_length_419379_cov_5_791608_128.
- (S)-3-Hydroxyoctanoyl-CoA <-> H2O + Trans-Oct-2-enoyl-CoA in the cytosol. 3-hydroxyacyl-CoA dehydratase (3-hydroxyoctanoyl-CoA) (EC 4.2.1.17, 4.2.1.74), encoded by NODE_11_length_116273_cov_5_672648_44 or NODE_7_length_243165_cov_5_580210_63 or NODE_7_length_243165_cov_5_580210_91 or NODE_9_length_228780_cov_5_834996_21.
- 3-Oxodecanoyl-CoA + H+ + NADH <-> (S)-3-Hydroxydecanoyl-CoA + NAD+ in the cytosol. 3-hydroxyacyl-CoA dehydrogenase (3-oxodecanoyl-CoA) (EC 1.1.1.211, 1.1.1.35), encoded by NODE_7_length_243165_cov_5_580210_91 or NODE_9_length_228780_cov_5_834996_21.
- (S)-3-Hydroxydecanoyl-CoA <-> Trans-Dec-2-enoyl-CoA + H2O in the cytosol. 3-hydroxyacyl-CoA dehydratase (3-hydroxydecanoyl-CoA) (EC 4.2.1.17, 4.2.1.74), encoded by NODE_11_length_116273_cov_5_672648_44 or NODE_7_length_243165_cov_5_580210_63 or NODE_7_length_243165_cov_5_580210_91 or NODE_9_length_228780_cov_5_834996_21.
- Decanoyl-CoA (n-C10:0CoA) + FAD <-> Trans-Dec-2-enoyl-CoA + FADH2 in the cytosol. Acyl-CoA dehydrogenase (decanoyl-CoA) (EC 1.3.99.3), encoded by NODE_1_length_662519_cov_5_597737_610 or NODE_3_length_419379_cov_5_791608_128.
- (S)-3-Hydroxydecanoyl-CoA + NAD+ -> 3-Oxodecanoyl-CoA + H+ + NADH in the cytosol. 3-hydroxyacyl-CoA dehydrogenase (3-oxodecanoyl-CoA) (EC 1.1.1.211, 1.1.1.35), encoded by NODE_7_length_243165_cov_5_580210_91 or NODE_9_length_228780_cov_5_834996_21.
- FAD + Hexanoyl-CoA (n-C6:0CoA) <-> FADH2 + Trans-Hex-2-enoyl-CoA in the cytosol. Acyl-CoA dehydrogenase (hexanoyl-CoA) (EC 1.3.99.3), encoded by NODE_1_length_662519_cov_5_597737_610 or NODE_3_length_419379_cov_5_791608_128.
- (S)-3-Hydroxyhexanoyl-CoA <-> H2O + Trans-Hex-2-enoyl-CoA in the cytosol. 3-hydroxyacyl-CoA dehydratase (3-hydroxyhexanoyl-CoA) (EC 4.2.1.17, 4.2.1.74), encoded by NODE_11_length_116273_cov_5_672648_44 or NODE_7_length_243165_cov_5_580210_63 or NODE_7_length_243165_cov_5_580210_91 or NODE_9_length_228780_cov_5_834996_21.
- 3-Oxooctanoyl-CoA + H+ + NADH <-> (S)-3-Hydroxyoctanoyl-CoA + NAD+ in the cytosol. 3-hydroxyacyl-CoA dehydrogenase (3-oxooctanoyl-CoA) (EC 1.1.1.211, 1.1.1.35), encoded by NODE_7_length_243165_cov_5_580210_91 or NODE_9_length_228780_cov_5_834996_21.
- (S)-3-Hydroxyoctanoyl-CoA + NAD+ -> 3-Oxooctanoyl-CoA + H+ + NADH in the cytosol. 3-hydroxyacyl-CoA dehydrogenase (3-oxooctanoyl-CoA) (EC 1.1.1.211, 1.1.1.35), encoded by NODE_7_length_243165_cov_5_580210_91 or NODE_9_length_228780_cov_5_834996_21.
- Butanoyl-CoA + FAD -> Crotonoyl-CoA + FADH2 in the cytosol. Acyl-CoA dehydrogenase (butanoyl-CoA) (EC 1.3.3.6, 1.3.8.1, 1.3.8.7, 1.3.99.-, 1.3.99.3), encoded by NODE_1_length_662519_cov_5_597737_610 or NODE_3_length_419379_cov_5_791608_128.
- 3-Oxohexanoyl-CoA + H+ + NADH <-> (S)-3-Hydroxyhexanoyl-CoA + NAD+ in the cytosol. 3-hydroxyacyl-CoA dehydrogenase (3-oxohexanoyl-CoA) (EC 1.1.1.211, 1.1.1.35), encoded by NODE_7_length_243165_cov_5_580210_91 or NODE_9_length_228780_cov_5_834996_21.
- (S)-3-Hydroxyhexanoyl-CoA + NAD+ -> 3-Oxohexanoyl-CoA + H+ + NADH in the cytosol. 3-hydroxyacyl-CoA dehydrogenase (3-oxohexanoyl-CoA) (EC 1.1.1.211, 1.1.1.35), encoded by NODE_7_length_243165_cov_5_580210_91 or NODE_9_length_228780_cov_5_834996_21.
- 3-Oxooctadecanoyl-CoA + H+ + NADH <-> (S)-3-Hydroxyoctadecanoyl-CoA + NAD+ in the cytosol. 3-hydroxyacyl-CoA dehydrogenase (3-oxooctadecanoyl-CoA), peroxisomal (EC 1.1.1.35), encoded by NODE_7_length_243165_cov_5_580210_91 or NODE_9_length_228780_cov_5_834996_21.
- (S)-3-Hydroxyoctadecanoyl-CoA + NAD+ -> 3-Oxooctadecanoyl-CoA + H+ + NADH in the cytosol. 3-hydroxyacyl-CoA dehydrogenase (3-oxooctadecanoyl-CoA) (EC 1.1.1.35), encoded by NODE_7_length_243165_cov_5_580210_91 or NODE_9_length_228780_cov_5_834996_21.

Genes: NODE_7_length_243165_cov_5_580210_92, NODE_9_length_228780_cov_5_834996_22, NODE_1_length_662519_cov_5_597737_4, NODE_20_length_26925_cov_6_206980_3, NODE_14_length_69444_cov_6_043248_40, NODE_2_length_619925_cov_5_787553_98, NODE_2_length_619925_cov_5_787553_99, NODE_3_length_419379_cov_5_791608_140, NODE_1_length_662519_cov_5_597737_610, NODE_3_length_419379_cov_5_791608_128, NODE_11_length_116273_cov_5_672648_44, NODE_7_length_243165_cov_5_580210_63, NODE_9_length_228780_cov_5_834996_21, NODE_7_length_243165_cov_5_580210_91, NODE_1_length_662519_cov_5_597737_573, NODE_1_length_662519_cov_5_597737_575